AGORA2 Salmonella enterica subsp enterica serovar Mbandaka str 2009K 0807: Propanoate metabolism
Organism: Salmonella enterica subsp enterica serovar Mbandaka str 2009K 0807
16 reactions and 37 genes.

- (S)-propane-1,2-diol -> H2O + Propanal in the cytosol. S Propane 1 2 diol dehydratase (EC 4.2.1.28), encoded by (SEEM1958_RS09525 or WP_001256886.1) or (SEEM1958_RS09515 or WP_001090597.1) or (SEEM1958_RS09520 or WP_000405047.1).
- 2-Hydroxybutyrate + NAD+ <-> 2-Oxobutanoate + H+ + NADH in the cytosol. 2-Hydroxybutyrate:NAD+ Oxidoreductase (EC 1.1.1.27), encoded by SEEM1958_RS00765.
- 2-Oxobutanoate + CoA -> Formate + Propanoyl-CoA in the cytosol. 2-Oxobutanoate formate lyase (EC 2.3.1.54), encoded by (SEEM1958_RS15950 or SEEM1958_RS03140 or SEEM1958_RS15515) or SEEM1958_RS03140.
- H2O + Oxaloacetate + Propanoyl-CoA -> 2-methylcitrate(3-) + CoA + H+ in the cytosol. 2-Methylcitrate Synthase (EC 2.3.3.5), encoded by (WP_023219099.1 or SEEM1958_RS18375) or SEEM1958_RS22890.
- 2-methylcitrate(3-) -> (Z)-but-2-ene-1,2,3-tricarboxylate + H2O in the cytosol. 2-methylcitrate dehydratase (EC 4.2.1.79), encoded by SEEM1958_RS18370 or WP_023219100.1.
- (Z)-but-2-ene-1,2,3-tricarboxylate + H2O -> (2S,3R)-3-hydroxybutane-1,2,3-tricarboxylate in the cytosol. 2-methylisocitrate dehydratase (EC 4.2.1.99), no gene assigned.
- (2S,3R)-3-hydroxybutane-1,2,3-tricarboxylate <-> Pyruvate + Succinate in the cytosol. methylisocitrate lyase (EC 4.1.3.30), encoded by WP_000052224.1 or SEEM1958_RS18380.
- Malonyl-CoA + Pyruvate <-> Acetyl-CoA + Oxaloacetate in the cytosol. Malonyl CoA pyruvate carboxytransferase, encoded by SEEM1958_RS21130 or WP_023217949.1.
- (S)-methylmalonyl-CoA(5-) + Pyruvate <-> Oxaloacetate + Propanoyl-CoA in the cytosol. S 2 Methyl 3 oxopropanoyl CoA pyruvate carboxyltransferase, encoded by SEEM1958_RS21130 or WP_023217949.1.
- phosphate + Propanoyl-CoA -> CoA + Propanoyl phosphate in the cytosol. Phosphate acetyltransferase (EC 2.3.1.8), encoded by WP_000086692.1 or WP_023218198.1 or SEEM1958_RS08005.
- ADP + Propanoyl phosphate <-> ATP + Propionate in the cytosol. Propionate kinase (EC 2.7.2.1), encoded by (SEEM1958_RS08010 or WP_000095692.1 or WP_058145031.1 or SEEM1958_RS03135) or SEEM1958_RS03135 or SEEM1958_RS09440 or SEEM1958_RS03135.
- ATP + CoA + Propionate -> ADP + phosphate + Propanoyl-CoA in the cytosol. Acetate Coenzyme A Ligase (ADP-Forming) (EC 6.2.1.13), encoded by (WP_023219101.1 or SEEM1958_RS18365) and (SEEM1958_RS22520 or WP_000083883.1).
- ATP + CoA + Propionate -> AMP + Propanoyl-CoA + Diphosphate in the cytosol. Acetyl Coenzyme A Synthase (Propionate) (EC 6.2.1.17), encoded by WP_023219101.1 or SEEM1958_RS18365.
- 3-hydroxypropionate + NAD+ <-> H+ + 3-oxopropanoate + NADH in the cytosol. 3-Hydroxypropionate Dehydrogenase (EC 1.1.1.59), encoded by SEEM1958_RS12915.
- CoA + 3-oxopropanoate + NADP+ <-> H+ + Malonyl-CoA + NADPH in the cytosol. 3-Oxopropanoate:NADP+ oxidoreductase (decarboxylating, CoA-acetylating), encoded by WP_001289141.1 or WP_000799940.1 or SEEM1958_RS01620.
- Acetoacetate + ATP + CoA -> Acetoacetyl-CoA + AMP + Diphosphate in the cytosol. Acetoacetyl Coenzyme A:Acetate Coa-Transferase (EC 6.2.1.16), encoded by unknown gene and (SEEM1958_RS11145 or WP_000758418.1).

Genes: SEEM1958_RS09525, WP_001256886.1, SEEM1958_RS09515, WP_001090597.1, SEEM1958_RS09520, WP_000405047.1, SEEM1958_RS00765, SEEM1958_RS12915, SEEM1958_RS11145, WP_000758418.1, WP_023219101.1, SEEM1958_RS18365, SEEM1958_RS22520, WP_000083883.1, SEEM1958_RS21130, WP_023217949.1, SEEM1958_RS18370, WP_023219100.1, WP_000052224.1, SEEM1958_RS18380, WP_023219099.1, SEEM1958_RS18375, SEEM1958_RS22890, WP_001289141.1, WP_000799940.1, SEEM1958_RS01620, SEEM1958_RS15950, SEEM1958_RS03140, SEEM1958_RS15515, SEEM1958_RS08010, WP_000095692.1, WP_058145031.1, SEEM1958_RS03135, SEEM1958_RS09440, WP_000086692.1, WP_023218198.1, SEEM1958_RS08005